KBase model GCF_000734895.2: Terpenoid backbone biosynthesis
Organism: Calothrix sp. 336/3
13 reactions and 9 genes.
The model file names no subsystems; reactions are grouped by the subsystem or pathway that their identifiers have in BiGG, VMH, KEGG or MetaCyc, so a group may be only a fragment of its pathway.

1. dimethyallyl diphosphate:NADP+ oxidoreductase, EC 1.17.1.2
   NADPH + H+ + 1-Hydroxy-2-methyl-2-butenyl 4-diphosphate → H2O + NADP + DMAPP  (cytosol)
   Genes: IJ00_RS04385

2. Isopentenyl-diphosphate delta3-delta2-isomerase, EC 5.3.3.2
   Isopentenyldiphosphate ⇌ DMAPP  (cytosol)
   Genes: IJ00_RS05990

3. Dimethylallyl-diphosphate:isopentenyl-diphosphate, EC 2.5.1.1
   Isopentenyldiphosphate + DMAPP → PPi + H+ + Geranyldiphosphate  (cytosol)
   Genes: IJ00_RS24560

4. Geranyl-diphosphate:isopentenyl-diphosphate geranyltrans-transferase, EC 2.5.1.10
   Isopentenyldiphosphate + Geranyldiphosphate → PPi + H+ + Farnesyldiphosphate  (cytosol)
   Genes: IJ00_RS17655 or IJ00_RS24560

5. trans,trans-Farnesyl-diphosphate:isopentenyl-diphosphate farnesyltranstransferase, EC 2.5.1.29
   Isopentenyldiphosphate + Farnesyldiphosphate → PPi + H+ + Geranylgeranyl diphosphate  (cytosol)
   Genes: IJ00_RS17655

6. Undecaprenyl diphosphate synthase, EC 2.5.1.31
   8 Isopentenyldiphosphate + Farnesyldiphosphate ⇌ 8 PPi + 8 H+ + Bactoprenyl diphosphate  (cytosol)
   Genes: IJ00_RS12300

7. 1-Deoxy-D-xylulose-5-phosphate isomeroreductase, EC 1.1.1.267
   NADP + 2-C-methyl-D-erythritol4-phosphate ⇌ NADPH + H+ + 1-deoxy-D-xylulose5-phosphate  (cytosol)
   Genes: IJ00_RS17435

8. 1-hydroxy-2-methyl-2-(E)-butenyl 4-diphosphate reductase (dmpp), EC 1.17.1.2
   NADH + H+ + 1-Hydroxy-2-methyl-2-butenyl 4-diphosphate → H2O + NAD + DMAPP  (cytosol)
   Genes: IJ00_RS04385

9. isopentenyl-diphosphate:NAD+ oxidoreductase, EC 1.17.1.2
   NADH + H+ + 1-Hydroxy-2-methyl-2-butenyl 4-diphosphate → H2O + NAD + Isopentenyldiphosphate  (cytosol)
   Genes: IJ00_RS04385

10. CTP: 2-C-Methyl-D-erythritol 4-phosphate cytidylyltransferase, EC 2.7.7.60
   CTP + 2-C-methyl-D-erythritol4-phosphate ⇌ PPi + 4--cytidine5-diphospho-2-C-methyl-D-erythritol  (cytosol)
   Genes: IJ00_RS22360

11. ATP:4-(Cytidine 5'-diphospho)-2-C-methyl-D-erythritol 2-phosphotransferase, EC 2.7.1.148
   ATP + 4--cytidine5-diphospho-2-C-methyl-D-erythritol ⇌ ADP + H+ + 2-phospho-4--cytidine5-diphospho-2-C-methyl-D-erythritol  (cytosol)
   Genes: IJ00_RS01685

12. 2-Phospho-4-(cytidine 5'-diphospho)-2-C-methyl-D-erythritol CMP-lyase (cyclizing), EC 4.6.1.12
   2-phospho-4--cytidine5-diphospho-2-C-methyl-D-erythritol ⇌ CMP + 2-C-methyl-D-erythritol2-4-cyclodiphosphate  (cytosol)
   Genes: IJ00_RS15810

13. isopentenyl-diphosphate:NAD(P)+ oxidoreductase, EC 1.17.1.2
   NADPH + H+ + 1-Hydroxy-2-methyl-2-butenyl 4-diphosphate → H2O + NADP + Isopentenyldiphosphate  (cytosol)
   Genes: IJ00_RS04385